Glycerophospholipid metabolism in Chlamydomonas reinhardtii
Subsystem of Chlamydomonas_reinhardtii_CC4414_GSMM (pramotec/GSMN_chlamy), a genome-scale metabolic model of Chlamydomonas reinhardtii. It holds 76 reactions and 60 genes.

1. CDP-diacylglycerol synthetase (18:1(11Z)/16:0)
   CTP + 3 H+ + 1-(11Z)-octadecenoyl,2-hexadecanoyl-sn-glycerol 3-phosphate -> CDP-1-(9Z)-octadecenoyl,2-hexadecanoyl-sn-glycerol + Diphosphate  (cytosol)
   Genes: g9748.t1 or g816.t1
   Note: Included by getModelFromHomology

2. CDP-diacylglycerol: myo-inositol 3-phosphatidyltransferase (18:1(11Z)/16:0)
   CDP-1-(9Z)-octadecenoyl,2-hexadecanoyl-sn-glycerol + myo-Inositol -> CMP + 2 H+ + 1-Phosphatidyl-D-myo-inositol (1-(11Z)-octadecenoyl,2-hexadecanoyl, 18:1(11Z)/16:0)  (cytosol)
   Genes: g3185.t1
   Note: Included by getModelFromHomology

3. phosphatidylglycerolphosphate synthase (18:1(11Z)/16:0)
   CDP-1-(9Z)-octadecenoyl,2-hexadecanoyl-sn-glycerol + Glycerol 3-phosphate -> CMP + Phosphatidylglycerophosphate (1-(11Z)-octadecenoyl,2-hexadecanoyl, 18:1(11Z)/16:0)  (cytosol)
   Genes: g11429.t1 or g4562.t1 or g3782.t1
   Note: Included by getModelFromHomology

4. phosphatidylglycerol phosphate phosphatase (18:1(11Z)/16:0)
   H2O + Phosphatidylglycerophosphate (1-(11Z)-octadecenoyl,2-hexadecanoyl, 18:1(11Z)/16:0) -> 2 H+ + Phosphatidylglycerol (1-(11Z)-octadecenoyl,2-hexadecanoyl, 18:1(11Z)/16:0) + Phosphate  (cytosol)
   Note: additional rxns from iCre1355 model

5. CDP-diacylglycerol synthetase (18:1(11Z)/16:0), chloroplast
   CTP + 2 H+ + 1-(11Z)-octadecenoyl,2-hexadecanoyl-sn-glycerol 3-phosphate -> CDP-1-(9Z)-octadecenoyl,2-hexadecanoyl-sn-glycerol + Diphosphate  (chloroplast)
   Genes: g9748.t1 or g816.t1
   Note: Included by getModelFromHomology

6. phosphatidylglycerolphosphate synthase (18:1(11Z)/16:0), chloroplast
   CDP-1-(9Z)-octadecenoyl,2-hexadecanoyl-sn-glycerol + Glycerol 3-phosphate -> CMP + Phosphatidylglycerophosphate (1-(11Z)-octadecenoyl,2-hexadecanoyl, 18:1(11Z)/16:0)  (chloroplast)
   Genes: g11429.t1 or g4562.t1 or g3782.t1
   Note: Included by getModelFromHomology

7. phosphatidylglycerol phosphate phosphatase (18:1(11Z)/16:0), chloroplast
   H2O + Phosphatidylglycerophosphate (1-(11Z)-octadecenoyl,2-hexadecanoyl, 18:1(11Z)/16:0) -> 2 H+ + Phosphatidylglycerol (1-(11Z)-octadecenoyl,2-hexadecanoyl, 18:1(11Z)/16:0) + Phosphate  (chloroplast)
   Note: additional rxns from iCre1355 model

8. phosphatidylglycerol palmitate-delta3t-desaturase (18:1(11Z)/16:1(3E))
   Oxidized ferredoxin + 4 Nicotinamide adenine dinucleotide phosphate - reduced + O2 + Phosphatidylglycerol (1-(11Z)-octadecenoyl,2-hexadecanoyl, 18:1(11Z)/16:0) -> Reduced ferredoxin + 2 H2O + 4 Nicotinamide adenine dinucleotide phosphate + Phosphatidylglycerol (1-(11Z)-octadecenoyl,2-(3E)-hexadecenoyl, 18:1(11Z)/16:1(3E))  (chloroplast)
   Genes: g832.t1 or g1357.t1 or g6355.t1 or g10393.t1 or g6176.t1 or g3664.t1
   Note: Included by getModelFromHomology

9. CDP-diacylglycerol synthetase (18:1(9Z)/16:0)
   CTP + 3 H+ + 1-(9Z)-octadecenoyl,2-hexadecanoyl-sn-glycerol 3-phosphate -> CDP-1-(11Z)-octadecenoyl,2-hexadecanoyl-sn-glycerol + Diphosphate  (cytosol)
   Genes: g9748.t1 or g816.t1
   Note: Included by getModelFromHomology

10. CDP-diacylglycerol: myo-inositol 3-phosphatidyltransferase (18:1(9Z)/16:0)
   CDP-1-(11Z)-octadecenoyl,2-hexadecanoyl-sn-glycerol + myo-Inositol -> CMP + 2 H+ + 1-Phosphatidyl-D-myo-inositol (1-(9Z)-octadecenoyl,2-hexadecanoyl, 18:1(9Z)/16:0)  (cytosol)
   Genes: g3185.t1
   Note: Included by getModelFromHomology

11. phosphatidylglycerolphosphate synthase (18:1(9Z)/16:0)
   CDP-1-(11Z)-octadecenoyl,2-hexadecanoyl-sn-glycerol + Glycerol 3-phosphate -> CMP + Phosphatidylglycerophosphate (1-(9Z)-octadecenoyl,2-hexadecanoyl, 18:1(9Z)/16:0)  (cytosol)
   Genes: g11429.t1 or g4562.t1 or g3782.t1
   Note: Included by getModelFromHomology

12. phosphatidylglycerol phosphate phosphatase (18:1(9Z)/16:0)
   H2O + Phosphatidylglycerophosphate (1-(9Z)-octadecenoyl,2-hexadecanoyl, 18:1(9Z)/16:0) -> 2 H+ + Phosphatidylglycerol (1-(9Z)-octadecenoyl,2-hexadecanoyl, 18:1(9Z)/16:0) + Phosphate  (cytosol)
   Note: additional rxns from iCre1355 model

13. CDP-diacylglycerol synthetase (18:1(9Z)/16:0), chloroplast
   CTP + 2 H+ + 1-(9Z)-octadecenoyl,2-hexadecanoyl-sn-glycerol 3-phosphate -> CDP-1-(11Z)-octadecenoyl,2-hexadecanoyl-sn-glycerol + Diphosphate  (chloroplast)
   Genes: g9748.t1 or g816.t1
   Note: Included by getModelFromHomology

14. phosphatidylglycerolphosphate synthase (18:1(9Z)/16:0), chloroplast
   CDP-1-(11Z)-octadecenoyl,2-hexadecanoyl-sn-glycerol + Glycerol 3-phosphate -> CMP + Phosphatidylglycerophosphate (1-(9Z)-octadecenoyl,2-hexadecanoyl, 18:1(9Z)/16:0)  (chloroplast)
   Genes: g11429.t1 or g4562.t1 or g3782.t1
   Note: Included by getModelFromHomology

15. phosphatidylglycerol phosphate phosphatase (18:1(9Z)/16:0), chloroplast
   H2O + Phosphatidylglycerophosphate (1-(9Z)-octadecenoyl,2-hexadecanoyl, 18:1(9Z)/16:0) -> 2 H+ + Phosphatidylglycerol (1-(9Z)-octadecenoyl,2-hexadecanoyl, 18:1(9Z)/16:0) + Phosphate  (chloroplast)
   Note: additional rxns from iCre1355 model

16. phosphatidylglycerol palmitate-delta3t-desaturase (18:1(9Z)/16:1(3E))
   Oxidized ferredoxin + 4 Nicotinamide adenine dinucleotide phosphate - reduced + O2 + Phosphatidylglycerol (1-(9Z)-octadecenoyl,2-hexadecanoyl, 18:1(9Z)/16:0) -> Reduced ferredoxin + 2 H2O + 4 Nicotinamide adenine dinucleotide phosphate + Phosphatidylglycerol (1-(9Z)-octadecenoyl,2-(3E)-hexadecenoyl, 18:1(9Z)/16:1(3E))  (chloroplast)
   Genes: g832.t1 or g1357.t1 or g6355.t1 or g10393.t1 or g6176.t1 or g3664.t1
   Note: Included by getModelFromHomology

17. omega-6 desaturase (18:2(9Z,12Z)/16:0) (PG)
   Oxidized ferredoxin + 4 Nicotinamide adenine dinucleotide phosphate - reduced + O2 + Phosphatidylglycerol (1-(9Z)-octadecenoyl,2-hexadecanoyl, 18:1(9Z)/16:0) -> Reduced ferredoxin + 2 H2O + 4 Nicotinamide adenine dinucleotide phosphate + Phosphatidylglycerol (1-(9Z,12Z)-octadecadienoyl,2-hexadecanoyl, 18:2(9Z,12Z)/16:0)  (chloroplast)
   Genes: g7404.t1 and (g832.t1 or g1357.t1 or g6355.t1 or g10393.t1 or g6176.t1 or g3664.t1)
   Note: Included by getModelFromHomology

18. phosphatidylglycerol palmitate-delta3t-desaturase (18:2(9Z,12Z)/16:1(3E))
   Oxidized ferredoxin + 4 Nicotinamide adenine dinucleotide phosphate - reduced + O2 + Phosphatidylglycerol (1-(9Z,12Z)-octadecadienoyl,2-hexadecanoyl, 18:2(9Z,12Z)/16:0) -> Reduced ferredoxin + 2 H2O + 4 Nicotinamide adenine dinucleotide phosphate + Phosphatidylglycerol (1-(9Z,12Z)-octadecadienoyl,2-(3E)-hexadecenoyl, 18:2(9Z,12Z)/16:1(3E))  (chloroplast)
   Genes: g832.t1 or g1357.t1 or g6355.t1 or g10393.t1 or g6176.t1 or g3664.t1
   Note: Included by getModelFromHomology

19. omega-3 desaturase (18:3(9Z,12Z,15Z)/16:0) (PG)
   Oxidized ferredoxin + 4 Nicotinamide adenine dinucleotide phosphate - reduced + O2 + Phosphatidylglycerol (1-(9Z,12Z)-octadecadienoyl,2-hexadecanoyl, 18:2(9Z,12Z)/16:0) -> Reduced ferredoxin + 2 H2O + 4 Nicotinamide adenine dinucleotide phosphate + Phosphatidylglycerol (1-(9Z,12Z,15Z)-octadecatrienoyl,2-hexadecanoyl, 18:3(9Z,12Z,15Z)/16:0)  (chloroplast)
   Genes: g6057.t1 and (g832.t1 or g1357.t1 or g6355.t1 or g10393.t1 or g6176.t1 or g3664.t1)
   Note: Included by getModelFromHomology

20. phosphatidylglycerol palmitate-delta3t-desaturase (18:3(9Z,12Z,15Z)/16:1(3E))
   Oxidized ferredoxin + 4 Nicotinamide adenine dinucleotide phosphate - reduced + O2 + Phosphatidylglycerol (1-(9Z,12Z,15Z)-octadecatrienoyl,2-hexadecanoyl, 18:3(9Z,12Z,15Z)/16:0) -> Reduced ferredoxin + 2 H2O + 4 Nicotinamide adenine dinucleotide phosphate + Phosphatidylglycerol (1-(9Z,12Z,15Z)-octadecatrienoyl,2-(3E)-hexadecenoyl, 18:3(9Z,12Z,15Z)/16:1(3E))  (chloroplast)
   Genes: g832.t1 or g1357.t1 or g6355.t1 or g10393.t1 or g6176.t1 or g3664.t1
   Note: Included by getModelFromHomology

21. ATP:glycerone phosphotransferase, EC 2.7.1.121
   ATP + Dihydroxyacetone -> ADP + Dihydroxyacetone phosphate + H+  (cytosol)
   Genes: g7759.t1
   Note: Included by getModelFromHomology

22. glycerol-3-phosphate dehydrogenase (FAD)
   Dihydroxyacetone phosphate + Flavin adenine dinucleotide reduced -> Flavin adenine dinucleotide oxidized + Glycerol 3-phosphate  (cytosol)
   Genes: g6588.t1
   Note: Included by getModelFromHomology

23. glycerol-3-phosphate dehydrogenase (NAD), EC 1.1.1.8, 1.1.1.94
   Dihydroxyacetone phosphate + H+ + Nicotinamide adenine dinucleotide - reduced <-> Glycerol 3-phosphate + Nicotinamide adenine dinucleotide  (chloroplast)
   Genes: g12311.t1 or g14226.t1 or g18146.t1 or g7678.t1 or g7826.t1 or g9913.t1 or g5019.t1 or g5151.t1 or g9162.t1
   Note: Included by getModelFromHomology

24. glycerol-3-phosphate dehydrogenase [NAD(P)], EC 1.1.1.94
   Dihydroxyacetone phosphate + H+ + Nicotinamide adenine dinucleotide phosphate - reduced <-> Glycerol 3-phosphate + Nicotinamide adenine dinucleotide phosphate  (chloroplast)
   Genes: g5019.t1 or g5151.t1 or g9162.t1
   Note: Included by getModelFromHomology

25. Glycerol 3 phosphate dehydrogenase  NAD, EC 1.1.1.8, 1.1.1.94
   dhap + h + nadh <-> glyc3p + nad  (cytosol)
   Genes: g12311.t1 or g5151.t1 or g7621.t1 or g7678.t1

26. incorporation of asn-L residue into a protein
   L-Asparagine -> protein-linked asparagine residue (N-glycosylation site) + H2O  (cytosol)
   Note: additional rxns from iCre1355 model

27. serine decarboxylase, EC 4.1.1
   H+ + L-Serine -> CO2 + Ethanolamine  (cytosol)
   Genes: g4652.t1
   Note: Included by getModelFromHomology

28. ethanolamine kinase, EC 2.7.1.82
   ATP + Ethanolamine -> ADP + Ethanolamine phosphate + H+  (cytosol)
   Genes: g6151.t1
   Note: Included by getModelFromHomology

29. CTP: phosphatidylethanolamine cytidylyltransferase, EC 2.7.7.14
   CTP + Ethanolamine phosphate + H+ -> CDPethanolamine + Diphosphate  (cytosol)
   Genes: g443.t1
   Note: Included by getModelFromHomology

30. CDP-ethanolamine: diacylglycerol ethanolamine phosphotransferase (18:0/18:1(9Z))
   1,2-Diacyl-sn-glycerol (1-octadecanoyl,2-(9Z)-octadecenoyl, 18:0/18:1(9Z)) + CDPethanolamine -> CMP + H+ + phosphatidylethanolamine (18:0/18:1(9Z))  (cytosol)
   Genes: g433.t1
   Note: Included by getModelFromHomology

31. phospholipase A2 (18:0/18:1(9Z))
   H2O + phosphatidylethanolamine (18:0/18:1(9Z)) -> 1-Acyl-sn-glycero-3-phosphoethanolamine (18:0) + H+ + octadecenoate (18:1(9Z))  (cytosol)
   Genes: g10618.t1 or g11072.t1 or g11688.t1 or g11826.t1 or g127.t1 or g2440.t1 or g6011.t1 or g633.t1 or g6951.t1
   Note: Included by getModelFromHomology

32. 1-acylglycerophosphoethanolamine O-acyltransferase (18:0/18:1(9Z))
   1-Acyl-sn-glycero-3-phosphoethanolamine (18:0) + (9Z)-octadecenoyl-coa -> Coenzyme A + phosphatidylethanolamine (18:0/18:1(9Z))  (cytosol)
   Genes: g13926.t1 or g2579.t1 or g11166.t1 or g17728.t1 or g18436.t1 or g5217.t1 or g9368.t1 or g5217.t1
   Note: Included by getModelFromHomology

33. phospholipase D (18:0/18:1(9Z))
   H2O + phosphatidylethanolamine (18:0/18:1(9Z)) -> Ethanolamine + H+ + 1-octadecanoyl,2-(9Z)-octadecenoyl-sn-glycerol 3-phosphate  (cytosol)
   Genes: g476.t1
   Note: Included by getModelFromHomology

34. 1-acylglycerophosphoethanolamine O-acyltransferase (18:0/18:2(9Z,12Z))
   1-Acyl-sn-glycero-3-phosphoethanolamine (18:0) + linoleic coenzyme A -> Coenzyme A + phosphatidylethanolamine (18:0/18:2(9Z,12Z))  (cytosol)
   Genes: g13926.t1 or g2579.t1 or g11166.t1 or g17728.t1 or g18436.t1 or g5217.t1 or g9368.t1 or g5217.t1
   Note: Included by getModelFromHomology

35. phospholipase A2 (18:0/18:2(9Z,12Z))
   H2O + phosphatidylethanolamine (18:0/18:2(9Z,12Z)) -> 1-Acyl-sn-glycero-3-phosphoethanolamine (18:0) + H+ + linoleic acid (all cis C18:2) n-6  (cytosol)
   Genes: g10618.t1 or g11072.t1 or g11688.t1 or g11826.t1 or g127.t1 or g2440.t1 or g6011.t1 or g633.t1 or g6951.t1
   Note: Included by getModelFromHomology

36. 1-acylglycerophosphoethanolamine O-acyltransferase (18:0/18:3(5Z,12Z,15Z))
   1-Acyl-sn-glycero-3-phosphoethanolamine (18:0) + pinolenyl-coa -> Coenzyme A + phosphatidylethanolamine (18:0/18:3(5Z,9Z,12Z))  (cytosol)
   Genes: g13926.t1 or g2579.t1 or g11166.t1 or g17728.t1 or g18436.t1 or g5217.t1 or g9368.t1 or g5217.t1
   Note: Included by getModelFromHomology

37. phospholipase A2 (18:0/18:3(5Z,12Z,15Z))
   H2O + phosphatidylethanolamine (18:0/18:3(5Z,9Z,12Z)) -> 1-Acyl-sn-glycero-3-phosphoethanolamine (18:0) + H+ + pinolenic acid (18:3(5Z,9Z,12Z))  (cytosol)
   Genes: g10618.t1 or g11072.t1 or g11688.t1 or g11826.t1 or g127.t1 or g2440.t1 or g6011.t1 or g633.t1 or g6951.t1
   Note: Included by getModelFromHomology

38. 1-acylglycerophosphoethanolamine O-acyltransferase (18:0/18:4(5Z,9Z,12Z,15Z))
   1-Acyl-sn-glycero-3-phosphoethanolamine (18:0) + coniferonyl-coa -> Coenzyme A + phosphatidylethanolamine (18:0/18:4(5Z,9Z,12Z,15Z))  (cytosol)
   Genes: g13926.t1 or g2579.t1 or g11166.t1 or g17728.t1 or g18436.t1 or g5217.t1 or g9368.t1 or g5217.t1
   Note: Included by getModelFromHomology

39. phospholipase A2 (18:0/18:4(5Z,9Z,12Z,15Z))
   H2O + phosphatidylethanolamine (18:0/18:4(5Z,9Z,12Z,15Z)) -> 1-Acyl-sn-glycero-3-phosphoethanolamine (18:0) + coniferonic acid (18:4(5Z,9Z,12Z,15Z))  (cytosol)
   Genes: g10618.t1 or g11072.t1 or g11688.t1 or g11826.t1 or g127.t1 or g2440.t1 or g6011.t1 or g633.t1 or g6951.t1
   Note: Included by getModelFromHomology

40. lysophospholipase (18:0)
   1-Acyl-sn-glycero-3-phosphoethanolamine (18:0) + H2O -> sn-Glycero-3-phosphoethanolamine + H+ + octadecanoate (n-C18:0)  (cytosol)
   Genes: g14169.t1 or g14385.t1 or g15065.t1 or g17712.t1 or g3329.t1 or g10618.t1 or g11072.t1 or g11688.t1 or g11826.t1 or g127.t1 or g2440.t1 or g6011.t1 or g633.t1 or g6951.t1
   Note: Included by getModelFromHomology

41. glycerophosphodiester phosphodiesterase, EC 3.1.4.2, 3.1.4.46
   sn-Glycero-3-phosphoethanolamine + H2O -> Ethanolamine + Glycerol 3-phosphate + H+  (cytosol)
   Genes: g13649.t1 or g13650.t1 or g14785.t1 or g17622.t1 or g2659.t1 or g5222.t1 or g14054.t1 or g12918.t1
   Note: Included by getModelFromHomology

42. phospholipase D (18:0/18:4(5Z,9Z,12Z,15Z))
   H2O + phosphatidylethanolamine (18:0/18:4(5Z,9Z,12Z,15Z)) -> Ethanolamine + H+ + 1-octadecanoyl,2-(5Z,9Z,12Z,15Z)-octadecatetraenoyl-sn-glycerol 3-phosphate  (cytosol)
   Genes: g476.t1
   Note: Included by getModelFromHomology

43. phospholipase D (18:0/18:3(5Z,12Z,15Z))
   H2O + phosphatidylethanolamine (18:0/18:3(5Z,9Z,12Z)) -> Ethanolamine + H+ + 1-octadecanoyl,2-(5Z,9Z,12Z)-octadecatrienoyl-sn-glycerol 3-phosphate  (cytosol)
   Genes: g476.t1
   Note: Included by getModelFromHomology

44. phospholipase D (18:0/18:2(9Z,12Z))
   H2O + phosphatidylethanolamine (18:0/18:2(9Z,12Z)) -> Ethanolamine + H+ + 1-octadecanoyl,2-(9Z,12Z)-octadecadienoyl-sn-glycerol 3-phosphate  (cytosol)
   Genes: g476.t1
   Note: Included by getModelFromHomology

45. CDP-ethanolamine: diacylglycerol ethanolamine phosphotransferase (18:1(11Z)/18:1(9Z))
   1,2-Diacyl-sn-glycerol (1-(11Z)-octadecenoyl,2-(9Z)-octadecenoyl, 18:1(11Z)/18:1(9Z)) + CDPethanolamine -> CMP + H+ + phosphatidylethanolamine (18:1(11Z)/18:1(9Z))  (cytosol)
   Genes: g433.t1
   Note: Included by getModelFromHomology

46. phospholipase A2 (18:1(11Z)/18:1(9Z))
   H2O + phosphatidylethanolamine (18:1(11Z)/18:1(9Z)) -> 1-Acyl-sn-glycero-3-phosphoethanolamine (18:1(11Z)) + H+ + octadecenoate (18:1(9Z))  (cytosol)
   Genes: g10618.t1 or g11072.t1 or g11688.t1 or g11826.t1 or g127.t1 or g2440.t1 or g6011.t1 or g633.t1 or g6951.t1
   Note: Included by getModelFromHomology

47. 1-acylglycerophosphoethanolamine O-acyltransferase (18:1(11Z)/18:1(9Z))
   1-Acyl-sn-glycero-3-phosphoethanolamine (18:1(11Z)) + (9Z)-octadecenoyl-coa -> Coenzyme A + phosphatidylethanolamine (18:1(11Z)/18:1(9Z))  (cytosol)
   Genes: g13926.t1 or g2579.t1 or g11166.t1 or g17728.t1 or g18436.t1 or g5217.t1 or g9368.t1 or g5217.t1
   Note: Included by getModelFromHomology

48. phospholipase D (18:1(11Z)/18:1(9Z))
   H2O + phosphatidylethanolamine (18:1(11Z)/18:1(9Z)) -> Ethanolamine + H+ + 1-(11Z)-octadecenoyl,2-(9Z)-octadecenoyl-sn-glycerol 3-phosphate  (cytosol)
   Genes: g476.t1
   Note: Included by getModelFromHomology

49. 1-acylglycerophosphoethanolamine O-acyltransferase (18:1(11Z)/18:2(9Z,12Z))
   1-Acyl-sn-glycero-3-phosphoethanolamine (18:1(11Z)) + linoleic coenzyme A -> Coenzyme A + phosphatidylethanolamine (18:1(11Z)/18:2(9Z,12Z))  (cytosol)
   Genes: g13926.t1 or g2579.t1 or g11166.t1 or g17728.t1 or g18436.t1 or g5217.t1 or g9368.t1 or g5217.t1
   Note: Included by getModelFromHomology

50. phospholipase A2 (18:1(11Z)/18:2(9Z,12Z))
   H2O + phosphatidylethanolamine (18:1(11Z)/18:2(9Z,12Z)) -> 1-Acyl-sn-glycero-3-phosphoethanolamine (18:1(11Z)) + H+ + linoleic acid (all cis C18:2) n-6  (cytosol)
   Genes: g10618.t1 or g11072.t1 or g11688.t1 or g11826.t1 or g127.t1 or g2440.t1 or g6011.t1 or g633.t1 or g6951.t1
   Note: Included by getModelFromHomology

51. 1-acylglycerophosphoethanolamine O-acyltransferase (18:1(11Z)/18:3(5Z,12Z,15Z))
   1-Acyl-sn-glycero-3-phosphoethanolamine (18:1(11Z)) + pinolenyl-coa -> Coenzyme A + phosphatidylethanolamine (18:1(11Z)/18:3(5Z,9Z,12Z))  (cytosol)
   Genes: g13926.t1 or g2579.t1 or g11166.t1 or g17728.t1 or g18436.t1 or g5217.t1 or g9368.t1 or g5217.t1
   Note: Included by getModelFromHomology

52. phospholipase A2 (18:1(11Z)/18:3(5Z,12Z,15Z))
   H2O + phosphatidylethanolamine (18:1(11Z)/18:3(5Z,9Z,12Z)) -> 1-Acyl-sn-glycero-3-phosphoethanolamine (18:1(11Z)) + H+ + pinolenic acid (18:3(5Z,9Z,12Z))  (cytosol)
   Genes: g10618.t1 or g11072.t1 or g11688.t1 or g11826.t1 or g127.t1 or g2440.t1 or g6011.t1 or g633.t1 or g6951.t1
   Note: Included by getModelFromHomology

53. 1-acylglycerophosphoethanolamine O-acyltransferase (18:1(11Z)/18:4(5Z,9Z,12Z,15Z))
   1-Acyl-sn-glycero-3-phosphoethanolamine (18:1(11Z)) + coniferonyl-coa -> Coenzyme A + phosphatidylethanolamine (18:1(11Z)/18:4(5Z,9Z,12Z,15Z))  (cytosol)
   Genes: g13926.t1 or g2579.t1 or g11166.t1 or g17728.t1 or g18436.t1 or g5217.t1 or g9368.t1 or g5217.t1
   Note: Included by getModelFromHomology

54. phospholipase A2 (18:1(11Z)/18:4(5Z,9Z,12Z,15Z))
   H2O + phosphatidylethanolamine (18:1(11Z)/18:4(5Z,9Z,12Z,15Z)) -> 1-Acyl-sn-glycero-3-phosphoethanolamine (18:1(11Z)) + coniferonic acid (18:4(5Z,9Z,12Z,15Z))  (cytosol)
   Genes: g10618.t1 or g11072.t1 or g11688.t1 or g11826.t1 or g127.t1 or g2440.t1 or g6011.t1 or g633.t1 or g6951.t1
   Note: Included by getModelFromHomology

55. lysophospholipase (18:1(11Z))
   1-Acyl-sn-glycero-3-phosphoethanolamine (18:1(11Z)) + H2O -> sn-Glycero-3-phosphoethanolamine + H+ + octadecenoate (18:1(11Z))  (cytosol)
   Genes: g14169.t1 or g14385.t1 or g15065.t1 or g17712.t1 or g3329.t1 or g10618.t1 or g11072.t1 or g11688.t1 or g11826.t1 or g127.t1 or g2440.t1 or g6011.t1 or g633.t1 or g6951.t1
   Note: Included by getModelFromHomology

56. phospholipase D (18:1(11Z)/18:4(5Z,9Z,12Z,15Z))
   H2O + phosphatidylethanolamine (18:1(11Z)/18:4(5Z,9Z,12Z,15Z)) -> Ethanolamine + H+ + 1-(11Z)-octadecenoyl,2-(5Z,9Z,12Z,15Z)-octadecatetraenoyl-sn-glycerol 3-phosphate  (cytosol)
   Genes: g476.t1
   Note: Included by getModelFromHomology

57. phospholipase D (18:1(11Z)/18:3(5Z,12Z,15Z))
   H2O + phosphatidylethanolamine (18:1(11Z)/18:3(5Z,9Z,12Z)) -> Ethanolamine + H+ + 1-(11Z)-octadecenoyl,2-(5Z,9Z,12Z)-octadecatrienoyl-sn-glycerol 3-phosphate  (cytosol)
   Genes: g476.t1
   Note: Included by getModelFromHomology

58. phospholipase D (18:1(11Z)/18:2(9Z,12Z))
   H2O + phosphatidylethanolamine (18:1(11Z)/18:2(9Z,12Z)) -> Ethanolamine + H+ + 1-(11Z)-octadecenoyl,2-(9Z,12Z)-octadecadienoyl-sn-glycerol 3-phosphate  (cytosol)
   Genes: g476.t1
   Note: Included by getModelFromHomology

59. CDP-ethanolamine: diacylglycerol ethanolamine phosphotransferase (18:1(9Z)/18:1(9Z))
   1,2-Diacyl-sn-glycerol (1,2-di-(9Z)-octadecenoyl, 18:1(9Z)/18:1(9Z)) + CDPethanolamine -> CMP + H+ + phosphatidylethanolamine (18:1(9Z)/18:1(9Z))  (cytosol)
   Genes: g433.t1
   Note: Included by getModelFromHomology

60. phospholipase A2 (18:1(9Z)/18:1(9Z))
   H2O + phosphatidylethanolamine (18:1(9Z)/18:1(9Z)) -> 1-Acyl-sn-glycero-3-phosphoethanolamine (18:1(9Z)) + H+ + octadecenoate (18:1(9Z))  (cytosol)
   Genes: g10618.t1 or g11072.t1 or g11688.t1 or g11826.t1 or g127.t1 or g2440.t1 or g6011.t1 or g633.t1 or g6951.t1
   Note: Included by getModelFromHomology

61. 1-acylglycerophosphoethanolamine O-acyltransferase (18:1(9Z)/18:1(9Z))
   1-Acyl-sn-glycero-3-phosphoethanolamine (18:1(9Z)) + (9Z)-octadecenoyl-coa -> Coenzyme A + phosphatidylethanolamine (18:1(9Z)/18:1(9Z))  (cytosol)
   Genes: g13926.t1 or g2579.t1 or g11166.t1 or g17728.t1 or g18436.t1 or g5217.t1 or g9368.t1 or g5217.t1
   Note: Included by getModelFromHomology

62. phospholipase D (18:1(9Z)/18:1(9Z))
   H2O + phosphatidylethanolamine (18:1(9Z)/18:1(9Z)) -> Ethanolamine + H+ + 1,2-di-(9Z)-octadecenoyl-sn-glycerol 3-phosphate  (cytosol)
   Genes: g476.t1
   Note: Included by getModelFromHomology

63. 1-acylglycerophosphoethanolamine O-acyltransferase (18:1(9Z)/18:2(9Z,12Z))
   1-Acyl-sn-glycero-3-phosphoethanolamine (18:1(9Z)) + linoleic coenzyme A -> Coenzyme A + phosphatidylethanolamine (18:1(9Z)/18:2(9Z,12Z))  (cytosol)
   Genes: g13926.t1 or g2579.t1 or g11166.t1 or g17728.t1 or g18436.t1 or g5217.t1 or g9368.t1 or g5217.t1
   Note: Included by getModelFromHomology

64. phospholipase A2 (18:1(9Z)/18:2(9Z,12Z))
   H2O + phosphatidylethanolamine (18:1(9Z)/18:2(9Z,12Z)) -> 1-Acyl-sn-glycero-3-phosphoethanolamine (18:1(9Z)) + H+ + linoleic acid (all cis C18:2) n-6  (cytosol)
   Genes: g10618.t1 or g11072.t1 or g11688.t1 or g11826.t1 or g127.t1 or g2440.t1 or g6011.t1 or g633.t1 or g6951.t1
   Note: Included by getModelFromHomology

65. 1-acylglycerophosphoethanolamine O-acyltransferase (18:1(9Z)/18:3(5Z,12Z,15Z))
   1-Acyl-sn-glycero-3-phosphoethanolamine (18:1(9Z)) + pinolenyl-coa -> Coenzyme A + phosphatidylethanolamine (18:1(9Z)/18:3(5Z,9Z,12Z))  (cytosol)
   Genes: g13926.t1 or g2579.t1 or g11166.t1 or g17728.t1 or g18436.t1 or g5217.t1 or g9368.t1 or g5217.t1
   Note: Included by getModelFromHomology

66. phospholipase A2 (18:1(9Z)/18:3(5Z,12Z,15Z))
   H2O + phosphatidylethanolamine (18:1(9Z)/18:3(5Z,9Z,12Z)) -> 1-Acyl-sn-glycero-3-phosphoethanolamine (18:1(9Z)) + H+ + pinolenic acid (18:3(5Z,9Z,12Z))  (cytosol)
   Genes: g10618.t1 or g11072.t1 or g11688.t1 or g11826.t1 or g127.t1 or g2440.t1 or g6011.t1 or g633.t1 or g6951.t1
   Note: Included by getModelFromHomology

67. 1-acylglycerophosphoethanolamine O-acyltransferase (18:1(9Z)/18:4(5Z,9Z,12Z,15Z))
   1-Acyl-sn-glycero-3-phosphoethanolamine (18:1(9Z)) + coniferonyl-coa -> Coenzyme A + phosphatidylethanolamine (18:1(9Z)/18:4(5Z,9Z,12Z,15Z))  (cytosol)
   Genes: g13926.t1 or g2579.t1 or g11166.t1 or g17728.t1 or g18436.t1 or g5217.t1 or g9368.t1 or g5217.t1
   Note: Included by getModelFromHomology

68. phospholipase A2 (18:1(9Z)/18:4(5Z,9Z,12Z,15Z))
   H2O + phosphatidylethanolamine (18:1(9Z)/18:4(5Z,9Z,12Z,15Z)) -> 1-Acyl-sn-glycero-3-phosphoethanolamine (18:1(9Z)) + coniferonic acid (18:4(5Z,9Z,12Z,15Z))  (cytosol)
   Genes: g10618.t1 or g11072.t1 or g11688.t1 or g11826.t1 or g127.t1 or g2440.t1 or g6011.t1 or g633.t1 or g6951.t1
   Note: Included by getModelFromHomology

69. lysophospholipase (18:1(9Z))
   1-Acyl-sn-glycero-3-phosphoethanolamine (18:1(9Z)) + H2O -> sn-Glycero-3-phosphoethanolamine + H+ + octadecenoate (18:1(9Z))  (cytosol)
   Genes: g14169.t1 or g14385.t1 or g15065.t1 or g17712.t1 or g3329.t1 or g10618.t1 or g11072.t1 or g11688.t1 or g11826.t1 or g127.t1 or g2440.t1 or g6011.t1 or g633.t1 or g6951.t1
   Note: Included by getModelFromHomology

70. phospholipase D (18:1(9Z)/18:4(5Z,9Z,12Z,15Z))
   H2O + phosphatidylethanolamine (18:1(9Z)/18:4(5Z,9Z,12Z,15Z)) -> Ethanolamine + H+ + 1-(9Z)-octadecenoyl,2-(5Z,9Z,12Z,15Z)-octadecatetraenoyl-sn-glycerol 3-phosphate  (cytosol)
   Genes: g476.t1
   Note: Included by getModelFromHomology

71. phospholipase D (18:1(9Z)/18:3(5Z,12Z,15Z))
   H2O + phosphatidylethanolamine (18:1(9Z)/18:3(5Z,9Z,12Z)) -> Ethanolamine + H+ + 1-(9Z)-octadecenoyl,2-(5Z,9Z,12Z)-octadecatrienoyl-sn-glycerol 3-phosphate  (cytosol)
   Genes: g476.t1
   Note: Included by getModelFromHomology

72. phospholipase D (18:1(9Z)/18:2(9Z,12Z))
   H2O + phosphatidylethanolamine (18:1(9Z)/18:2(9Z,12Z)) -> Ethanolamine + H+ + 1-(9Z)-octadecenoyl,2-(9Z,12Z)-octadecadienoyl-sn-glycerol 3-phosphate  (cytosol)
   Genes: g476.t1
   Note: Included by getModelFromHomology

73. 1-acylglycerophosphoethanolamine O-acyltransferase (18:2(9Z,12Z)/18:3(5Z,12Z,15Z))
   1-Acyl-sn-glycero-3-phosphoethanolamine (18:2(9Z,12Z)) + pinolenyl-coa -> Coenzyme A + phosphatidylethanolamine (18:2(9Z,12Z)/18:3(5Z,9Z,12Z))  (cytosol)
   Genes: g13926.t1 or g2579.t1 or g11166.t1 or g17728.t1 or g18436.t1 or g5217.t1 or g9368.t1 or g5217.t1
   Note: Included by getModelFromHomology

74. phospholipase A2 (18:2(9Z,12Z)/18:3(5Z,12Z,15Z))
   H2O + phosphatidylethanolamine (18:2(9Z,12Z)/18:3(5Z,9Z,12Z)) -> 1-Acyl-sn-glycero-3-phosphoethanolamine (18:2(9Z,12Z)) + H+ + pinolenic acid (18:3(5Z,9Z,12Z))  (cytosol)
   Genes: g10618.t1 or g11072.t1 or g11688.t1 or g11826.t1 or g127.t1 or g2440.t1 or g6011.t1 or g633.t1 or g6951.t1
   Note: Included by getModelFromHomology

75. lysophospholipase (18:2(9Z,12Z))
   1-Acyl-sn-glycero-3-phosphoethanolamine (18:2(9Z,12Z)) + H2O -> sn-Glycero-3-phosphoethanolamine + H+ + linoleic acid (all cis C18:2) n-6  (cytosol)
   Genes: g14169.t1 or g14385.t1 or g15065.t1 or g17712.t1 or g3329.t1 or g10618.t1 or g11072.t1 or g11688.t1 or g11826.t1 or g127.t1 or g2440.t1 or g6011.t1 or g633.t1 or g6951.t1
   Note: Included by getModelFromHomology

76. phospholipase D (18:2(9Z,12Z)/18:3(5Z,12Z,15Z))
   H2O + phosphatidylethanolamine (18:2(9Z,12Z)/18:3(5Z,9Z,12Z)) -> Ethanolamine + H+ + 1-(9Z,12Z)-octadecadienoyl,2-(5Z,9Z,12Z)-octadecatrienoyl-sn-glycerol 3-phosphate  (cytosol)
   Genes: g476.t1
   Note: Included by getModelFromHomology

Genes: g13926.t1, g2579.t1, g11166.t1, g17728.t1, g18436.t1, g5217.t1, g9368.t1, g3185.t1, g9748.t1, g816.t1, g7759.t1, g6151.t1, g433.t1, g12311.t1, g14226.t1, g18146.t1, g7678.t1, g7826.t1, g9913.t1, g5019.t1, g5151.t1, g9162.t1, g7621.t1, g6588.t1, g13649.t1, g13650.t1, g14785.t1, g17622.t1, g2659.t1, g5222.t1, g14054.t1, g12918.t1, g14169.t1, g14385.t1, g15065.t1, g17712.t1, g3329.t1, g10618.t1, g11072.t1, g11688.t1, g11826.t1, g127.t1, g2440.t1, g6011.t1, g633.t1, g6951.t1, g443.t1, g832.t1, g1357.t1, g6355.t1, g10393.t1, g6176.t1, g3664.t1, g11429.t1, g4562.t1, g3782.t1, g6057.t1, g7404.t1, g476.t1, g4652.t1